Flavonoid, isoflavonoid, and polyphenol metabolism in Streptococcus agalactiae GB00654
Subsystem of AGORA2 Streptococcus agalactiae GB00654, a genome-scale metabolic model of Streptococcus agalactiae GB00654, version 2.01. It holds 16 reactions and 12 genes.

- S-Adenosyl-L-methionine + zymosterol ⇌ S-Adenosyl-L-homocysteine + Fecosterol + H+ in the cytosol. S-Adenosyl-L-methionine:zymosterol C-methyltransferase, encoded by QOR44_RS06450 [WP_000158595.1] or SAG0337_RS113015.
- S-Adenosyl-L-methionine + Cycloartenol ⇌ 24-Methylenecycloartanol + S-Adenosyl-L-homocysteine + H+ in the cytosol. S-Adenosyl-L-methionine: Cycloartenol Methyltransferase, encoded by QOR44_RS06450 [WP_000158595.1] or SAG0337_RS113015.
- S-Adenosyl-L-methionine + Apigenin ⇌ Acacetin + S-Adenosyl-L-homocysteine + H+ in the cytosol. S-Adenosyl-L-methionine:5,7,4-trihydroxyflavone 4-O-methyltransferase, encoded by SAG0337_RS117870 or WP_000244923.1.
- Caffeoyl-CoA + Pelargonidin 3,5-di-beta-D-glucoside ⇌ CoA + H+ + Pelargonidin 3-glucoside 5-caffeoylglucoside in the cytosol. hydroxycinnamoyl-CoA:anthocyanidin 3,5-diglucoside 5-O-glucoside-6-O-hydroxycinnamoyltransferase, encoded by SAG0337_RS118160.
- Caffeoyl-CoA + Delphinidin 3,5-diglucoside ⇌ CoA + Delphinidin 3-glucoside 5-caffoyl-glucoside + H+ in the cytosol. hydroxycinnamoyl-CoA:anthocyanidin 3,5-diglucoside 5-O-glucoside-6-O-hydroxycinnamoyltransferase, encoded by SAG0337_RS118160.
- 4-coumaroyl-CoA(4-) + Pelargonidin 3,5-di-beta-D-glucoside ⇌ Pelargonidin 3-O-beta-D-glucoside 5-O-(6-coumaroyl-beta-D-glucoside) + CoA in the cytosol. hydroxycinnamoyl-CoA:anthocyanidin 3,5-diglucoside 5-O-glucoside-6-O-hydroxycinnamoyltransferase, encoded by SAG0337_RS118160.
- 4-coumaroyl-CoA(4-) + Delphinidin 3,5-diglucoside ⇌ Delphinidin 3-O-beta-D-glucoside 5-O-(6-coumaroyl-beta-D-glucoside) + CoA in the cytosol. hydroxycinnamoyl-CoA:anthocyanidin 3,5-diglucoside 5-O-glucoside-6-O-hydroxycinnamoyltransferase, encoded by SAG0337_RS118160.
- Caffeoyl-CoA + Cyanin ⇌ Cyanidin 3-glucoside 5-caffeoylglucoside + CoA + H+ in the cytosol. hydroxycinnamoyl-CoA:anthocyanidin 3,5-diglucoside 5-O-glucoside-6-O-hydroxycinnamoyltransferase, encoded by SAG0337_RS118160.
- 4-coumaroyl-CoA(4-) + Cyanin ⇌ Cyanidin 3-O-beta-D-glucoside 5-O-(6-coumaroyl-beta-D-glucoside) + CoA in the cytosol. hydroxycinnamoyl-CoA:anthocyanidin 3,5-diglucoside 5-O-glucoside-6-O-hydroxycinnamoyltransferase, encoded by SAG0337_RS118160.
- NAD+ + (R)-Mandelate ⇌ Benzoylformate + H+ + NADH in the cytosol. (R)-mandelate:NAD+ 2-oxidoreductase, encoded by WP_000542446.1 or SAG0337_RS116440.
- H2O + NAD+ + (R)-(+)-Citronellal ⇌ Citronellate + 2 H+ + NADH in the cytosol. (R)-(+)-Citronellal:NAD+ Oxidoreductase, encoded by SAG0337_RS116440 or WP_000542446.1.
- H2O + NAD+ + (S)-3,7-Dimethyloct-6-enal ⇌ Citronellate + 2 H+ + NADH in the cytosol. (S)-(-)-Citronellal:NAD+ Oxidoreductase, encoded by WP_000542446.1 or SAG0337_RS116440.
- NADP+ + Thiomorpholine 3-carboxylate ⇌ 3,4-Dehydrothiomorpholine-3-carboxylate + H+ + NADPH in the cytosol. thiomorpholine-3-carboxylate:NADP+ 5,6-oxidoreductase, encoded by WP_000673647.1 or QOR44_RS05405 [WP_000766628.1].
- NAD+ + Thiomorpholine 3-carboxylate ⇌ 3,4-Dehydrothiomorpholine-3-carboxylate + H+ + NADH in the cytosol. thiomorpholine-3-carboxylate:NAD+ 5,6-oxidoreductase, encoded by QOR44_RS05405 [WP_000766628.1] or WP_000673647.1.
- Violaxanthin ⇌ Neoxanthin in the cytosol. violaxanthin-neoxanthin isomerase (epoxide-opening), encoded by WP_000675286.1 or WP_000049277.1 or SAG0337_RS111525.
- 9-cis-Neoxanthin ⇌ 9-cis-Violaxanthin in the cytosol. violaxanthin-neoxanthin isomerase (epoxide-opening), encoded by WP_000675286.1 or WP_000049277.1 or SAG0337_RS111525.